AGORA2 Streptococcus vestibularis F0396: Fatty acid synthesis
Organism: Streptococcus vestibularis F0396
78 reactions and 3 genes.

reaction | equation | compartment | EC | gene rule | PMID
3-oxoacyl-[acyl-carrier-protein] synthase (n-C10:0) | H+ + Malonyl-[acyl-carrier protein] + Octanoyl-ACP (n-C8:0ACP) => 3-Oxodecanoyl-[acyl-carrier protein] + acyl carrier protein + CO2 | cytosol | 2.3.1.41 | g.3655.peg.384 and g.3655.peg.813 | -
3-oxoacyl-[acyl-carrier-protein] reductase (n-C10:0) | 3-Oxodecanoyl-[acyl-carrier protein] + H+ + NADPH <=> (R)-3-Hydroxydecanoyl-[acyl-carrier protein] + NADP+ | cytosol | 1.1.1.100 | g.3655.peg.273 | -
10-methyl-undecanoyl-ACPmalonyl-[acyl-carrier-protein] C-acyltransferase (decarboxylating) | 10-methyl-undecanoyl-ACP + H+ + Malonyl-[acyl-carrier protein] => 12-methyl-3-oxo-tridecanoyl-ACP + acyl carrier protein + CO2 | cytosol | 2.3.1.41 | g.3655.peg.813 and g.3655.peg.384 | -
12-methyl-3-oxo-tridecanoyl-ACPNADP+ oxidoreductase | 12-methyl-3-oxo-tridecanoyl-ACP + H+ + NADPH <=> 12-methyl-3-hydroxy-tridecanoyl-ACP + NADP+ | cytosol | 1.1.1.100 | g.3655.peg.273 | -
3-oxoacyl-[acyl-carrier-protein] synthase (n-C12:0) | Decanoyl-ACP (n-C10:0ACP) + H+ + Malonyl-[acyl-carrier protein] => 3-Oxododecanoyl-[acyl-carrier protein] + acyl carrier protein + CO2 | cytosol | 2.3.1.41 | g.3655.peg.384 and g.3655.peg.813 | -
3-oxoacyl-[acyl-carrier-protein] reductase (n-C12:0) | 3-Oxododecanoyl-[acyl-carrier protein] + H+ + NADPH <=> (R)-3-Hydroxydodecanoyl-[acyl-carrier protein] + NADP+ | cytosol | 1.1.1.100 | g.3655.peg.273 | -
12-methyl-tridecanoyl-ACPmalonyl-[acyl-carrier-protein] C-acyltransferase (decarboxylating) | 12-methyl-tridecanoyl-ACP + H+ + Malonyl-[acyl-carrier protein] => 14-methyl-3-oxo-pentadecanoyl-ACP + acyl carrier protein + CO2 | cytosol | 2.3.1.41 | g.3655.peg.384 and g.3655.peg.813 | -
14-methyl-3-oxo-pentadecanoyl-ACPNADP+ oxidoreductase | 14-methyl-3-oxo-pentadecanoyl-ACP + H+ + NADPH <=> 14-methyl-3-hydroxy-pentadecanoyl-ACP + NADP+ | cytosol | 1.1.1.100 | g.3655.peg.273 | -
3-oxoacyl-[acyl-carrier-protein] synthase (n-C14:0) | Dodecanoyl-ACP (n-C12:0ACP) + H+ + Malonyl-[acyl-carrier protein] => 3-Oxotetradecanoyl-[acyl-carrier protein] + acyl carrier protein + CO2 | cytosol | 2.3.1.41 | g.3655.peg.384 and g.3655.peg.813 | -
3-oxoacyl-[acyl-carrier-protein] reductase (n-C14:0) | 3-Oxotetradecanoyl-[acyl-carrier protein] + H+ + NADPH <=> (R)-3-Hydroxytetradecanoyl-[acyl-carrier protein] + NADP+ | cytosol | 1.1.1.100 | g.3655.peg.273 | -
3-oxoacyl-[acyl-carrier-protein] synthase (n-C16:0) | H+ + Malonyl-[acyl-carrier protein] + Myristoyl-ACP (n-C14:0ACP) => 3-Oxohexadecanoyl-[acyl-carrier protein] + acyl carrier protein + CO2 | cytosol | 2.3.1.41 | g.3655.peg.813 and g.3655.peg.384 | -
3-oxoacyl-[acyl-carrier-protein] reductase (n-C16:0) | 3-Oxohexadecanoyl-[acyl-carrier protein] + H+ + NADPH <=> R-3-hydroxypalmitoyl-[acyl-carrier protein] + NADP+ | cytosol | 1.1.1.100 | g.3655.peg.273 | -
3-oxoacyl-[acyl-carrier-protein] synthase (n-C18:0) | H+ + Malonyl-[acyl-carrier protein] + Palmitoyl-ACP (n-C16:0ACP) => 3-Oxooctadecanoyl-[acyl-carrier protein] + acyl carrier protein + CO2 | cytosol | 2.3.1.41 | g.3655.peg.384 and g.3655.peg.813 | -
3-oxoacyl-[acyl-carrier-protein] reductase (n-C18:0) | 3-Oxooctadecanoyl-[acyl-carrier protein] + H+ + NADPH <=> (R)-3-Hydroxyoctadecanoyl-[acyl-carrier protein] + NADP+ | cytosol | 1.1.1.100 | g.3655.peg.273 | -
2-methylpropionyl-ACPmalonyl-[acyl-carrier-protein] C-acyltransferase (decarboxylating) | 2-methylpropionyl-ACP,isobutyryl-ACP + H+ + Malonyl-[acyl-carrier protein] => 4-methyl-3-oxo-pentanoyl-ACP + acyl carrier protein + CO2 | cytosol | 2.3.1.41 | g.3655.peg.813 and g.3655.peg.384 | -
4-methyl-3-oxo-pentanoyl-ACPNADP+ oxidoreductase | 4-methyl-3-oxo-pentanoyl-ACP + H+ + NADPH <=> 4-methyl-3-hydroxy-pentanoyl-ACP + NADP+ | cytosol | 1.1.1.100 | g.3655.peg.273 | -
3-methylbutanoyl-ACPmalonyl-[acyl-carrier-protein] C-acyltransferase (decarboxylating) | 3-methylbutanoyl-ACP,isovaleryl-ACP + H+ + Malonyl-[acyl-carrier protein] => 5-methyl-3-oxo-hexanoyl-ACP + acyl carrier protein + CO2 | cytosol | 2.3.1.41 | g.3655.peg.384 and g.3655.peg.813 | -
5-methyl-3-oxo-hexanoyl-ACPNADP+ oxidoreductase | 5-methyl-3-oxo-hexanoyl-ACP + H+ + NADPH <=> 5-methyl-3-hydroxy-hexanoyl-ACP + NADP+ | cytosol | 1.1.1.100 | g.3655.peg.273 | -
5-methyl-3-hydroxy-hexanoyl-ACP hydro-lyase | 5-methyl-3-hydroxy-hexanoyl-ACP => 5-methyl-trans-hex-2-enoyl-ACP + H2O | cytosol | 4.2.1.59 | - | -
5-methyl-trans-hex-2-enoyl-ACPNAD+ oxidoreductase (A-specific) | 5-methyl-trans-hex-2-enoyl-ACP + H+ + NADH => 5-methyl-hexanoyl-ACP + NAD+ | cytosol | 1.3.1.9 | - | -
5-methyl-hexanoyl-ACPmalonyl-[acyl-carrier-protein] C-acyltransferase (decarboxylating) | 5-methyl-hexanoyl-ACP + H+ + Malonyl-[acyl-carrier protein] => 7-methyl-3-oxo-octanoyl-ACP + acyl carrier protein + CO2 | cytosol | 2.3.1.41 | g.3655.peg.813 and g.3655.peg.384 | -
7-methyl-3-oxo-octanoyl-ACPNADP+ oxidoreductase | 7-methyl-3-oxo-octanoyl-ACP + H+ + NADPH <=> 7-methyl-3-hydroxy-octanoyl-ACP + NADP+ | cytosol | 1.1.1.100 | g.3655.peg.273 | -
7-methyl-3-hydroxy-octanoyl-ACP hydro-lyase | 7-methyl-3-hydroxy-octanoyl-ACP => 7-methyl-trans-oct-2-enoyl-ACP + H2O | cytosol | 4.2.1.59 | - | -
7-methyl-trans-oct-2-enoyl-ACPNAD+ oxidoreductase (A-specific) | 7-methyl-trans-oct-2-enoyl-ACP + H+ + NADH => 7-methyl-octanoyl-ACP + NAD+ | cytosol | 1.3.1.9 | - | -
7-methyl-octanoyl-ACPmalonyl-[acyl-carrier-protein] C-acyltransferase (decarboxylating) | 7-methyl-octanoyl-ACP + H+ + Malonyl-[acyl-carrier protein] => 9-methyl-3-oxo-decanoyl-ACP + acyl carrier protein + CO2 | cytosol | 2.3.1.41 | g.3655.peg.384 and g.3655.peg.813 | -
9-methyl-3-oxo-decanoyl-ACPNADP+ oxidoreductase | 9-methyl-3-oxo-decanoyl-ACP + H+ + NADPH <=> 9-methyl-3-hydroxy-decanoyl-ACP + NADP+ | cytosol | 1.1.1.100 | g.3655.peg.273 | -
9-methyl-3-hydroxy-decanoyl-ACP hydro-lyase | 9-methyl-3-hydroxy-decanoyl-ACP => 9-methyl-trans-dec-2-enoyl-ACP + H2O | cytosol | 4.2.1.59 | - | -
9-methyl-trans-dec-2-enoyl-ACPNAD+ oxidoreductase (A-specific) | 9-methyl-trans-dec-2-enoyl-ACP + H+ + NADH => 9-methyl-decanoyl-ACP + NAD+ | cytosol | 1.3.1.9 | - | -
9-methyl-decanoyl-ACPmalonyl-[acyl-carrier-protein] C-acyltransferase (decarboxylating) | 9-methyl-decanoyl-ACP + H+ + Malonyl-[acyl-carrier protein] => 11-methyl-3-oxo-dodecanoyl-ACP + acyl carrier protein + CO2 | cytosol | 2.3.1.41 | g.3655.peg.813 and g.3655.peg.384 | -
11-methyl-3-oxo-dodecanoyl-ACPNADP+ oxidoreductase | 11-methyl-3-oxo-dodecanoyl-ACP + H+ + NADPH <=> 11-methyl-3-hydroxy-dodecanoyl-ACP + NADP+ | cytosol | 1.1.1.100 | g.3655.peg.273 | -
11-methyl-3-hydroxy-dodecanoyl-ACP hydro-lyase | 11-methyl-3-hydroxy-dodecanoyl-ACP => 11-methyl-trans-dodec-2-enoyl-ACP + H2O | cytosol | 4.2.1.59 | - | -
11-methyl-trans-dodec-2-enoyl-ACPNAD+ oxidoreductase (A-specific) | 11-methyl-trans-dodec-2-enoyl-ACP + H+ + NADH => 11-methyl-dodecanoyl-ACP + NAD+ | cytosol | 1.3.1.9 | - | -
11-methyl-dodecanoyl-ACPmalonyl-[acyl-carrier-protein] C-acyltransferase (decarboxylating) | 11-methyl-dodecanoyl-ACP + H+ + Malonyl-[acyl-carrier protein] => 13-methyl-3-oxo-tetra-decanoyl-ACP + acyl carrier protein + CO2 | cytosol | 2.3.1.41 | g.3655.peg.813 and g.3655.peg.384 | -
13-methyl-3-oxo-tetra-decanoyl-ACPNADP+ oxidoreductase | 13-methyl-3-oxo-tetra-decanoyl-ACP + H+ + NADPH <=> 13-methyl-3-hydroxy-tetra-decanoyl-ACP + NADP+ | cytosol | 1.1.1.100 | g.3655.peg.273 | -
13-methyl-3-hydroxy-tetra-decanoyl-ACP hydro-lyase | 13-methyl-3-hydroxy-tetra-decanoyl-ACP => 13-methyl-trans-tetra-dec-2-enoyl-ACP + H2O | cytosol | 4.2.1.59 | - | -
13-methyl-trans-tetra-dec-2-enoyl-ACPNAD+ oxidoreductase (A-specific) | 13-methyl-trans-tetra-dec-2-enoyl-ACP + H+ + NADH => 13-methyl-tetra-decanoyl-ACP + NAD+ | cytosol | 1.3.1.9 | - | -
13-methyl-tetra-decanoyl-ACPmalonyl-[acyl-carrier-protein] C-acyltransferase (decarboxylating) | 13-methyl-tetra-decanoyl-ACP + H+ + Malonyl-[acyl-carrier protein] => 15-methyl-3-oxo-hexa-decanoyl-ACP + acyl carrier protein + CO2 | cytosol | 2.3.1.41 | g.3655.peg.813 and g.3655.peg.384 | -
15-methyl-3-oxo-hexa-decanoyl-ACPNADP+ oxidoreductase | 15-methyl-3-oxo-hexa-decanoyl-ACP + H+ + NADPH <=> 15-methyl-3-hydroxy-hexa-decanoyl-ACP + NADP+ | cytosol | 1.1.1.100 | g.3655.peg.273 | -
15-methyl-3-hydroxy-hexa-decanoyl-ACP hydro-lyase | 15-methyl-3-hydroxy-hexa-decanoyl-ACP => 15-methyl-trans-hexa-dec-2-enoyl-ACP + H2O | cytosol | 4.2.1.59 | - | -
15-methyl-trans-hexa-dec-2-enoyl-ACPNAD+ oxidoreductase (A-specific) | 15-methyl-trans-hexa-dec-2-enoyl-ACP + H+ + NADH => 15-methyl-hexa-decanoyl-ACP + NAD+ | cytosol | 1.3.1.9 | - | -
4-methyl-3-oxo-hexanoyl-ACPmalonyl-[acyl-carrier-protein] C-acyltransferase (decarboxylating) | 2-methylbutanoyl-ACP,2-methylbutyryl-ACP + H+ + Malonyl-[acyl-carrier protein] => 4-methyl-3-oxo-hexanoyl-ACP + acyl carrier protein + CO2 | cytosol | 2.3.1.41 | g.3655.peg.813 and g.3655.peg.384 | -
4-methyl-3-oxo-hexanoyl-ACPNADP+ oxidoreductase | 4-methyl-3-oxo-hexanoyl-ACP + H+ + NADPH <=> 4-methyl-3-hydroxy-hexanoyl-ACP + NADP+ | cytosol | 1.1.1.100 | g.3655.peg.273 | -
4-methyl-3-hydroxy-hexanoyl-ACP hydro-lyase | 4-methyl-3-hydroxy-hexanoyl-ACP => 4-methyl-trans-hex-2-enoyl-ACP + H2O | cytosol | 4.2.1.59 | - | -
4-methyl-trans-hex-2-enoyl-ACPNAD+ oxidoreductase (A-specific) | 4-methyl-trans-hex-2-enoyl-ACP + H+ + NADH => 4-methyl-hexanoyl-ACP + NAD+ | cytosol | 1.3.1.9 | - | -
4-methyl-hexanoyl-ACPmalonyl-[acyl-carrier-protein] C-acyltransferase (decarboxylating) | 4-methyl-hexanoyl-ACP + H+ + Malonyl-[acyl-carrier protein] => 6-methyl-3-oxo-octanoyl-ACP + acyl carrier protein + CO2 | cytosol | 2.3.1.41 | g.3655.peg.384 and g.3655.peg.813 | -
6-methyl-3-oxo-octanoyl-ACPNADP+ oxidoreductase | 6-methyl-3-oxo-octanoyl-ACP + H+ + NADPH <=> 6-methyl-3-hydroxy-octanoyl-ACP + NADP+ | cytosol | 1.1.1.100 | g.3655.peg.273 | -
6-methyl-3-hydroxy-octanoyl-ACP hydro-lyase | 6-methyl-3-hydroxy-octanoyl-ACP => 6-methyl-trans-oct-2-enoyl-ACP + H2O | cytosol | 4.2.1.59 | - | -
6-methyl-trans-oct-2-enoyl-ACPNAD+ oxidoreductase (A-specific) | 6-methyl-trans-oct-2-enoyl-ACP + H+ + NADH => 6-methyl-octanoyl-ACP + NAD+ | cytosol | 1.3.1.9 | - | -
6-methyl-octanoyl-ACPmalonyl-[acyl-carrier-protein] C-acyltransferase (decarboxylating) | 6-methyl-octanoyl-ACP + H+ + Malonyl-[acyl-carrier protein] => 8-methyl-3-oxo-decanoyl-ACP + acyl carrier protein + CO2 | cytosol | 2.3.1.41 | g.3655.peg.813 and g.3655.peg.384 | -
8-methyl-3-oxo-decanoyl-ACPNADP+ oxidoreductase | 8-methyl-3-oxo-decanoyl-ACP + H+ + NADPH <=> 8-methyl-3-hydroxy-decanoyl-ACP + NADP+ | cytosol | 1.1.1.100 | g.3655.peg.273 | -
8-methyl-3-hydroxy-decanoyl-ACP hydro-lyase | 8-methyl-3-hydroxy-decanoyl-ACP => 8-methyl-trans-dec-2-enoyl-ACP + H2O | cytosol | 4.2.1.59 | - | -
8-methyl-trans-dec-2-enoyl-ACPNAD+ oxidoreductase (A-specific) | 8-methyl-trans-dec-2-enoyl-ACP + H+ + NADH => 8-methyl-decanoyl-ACP + NAD+ | cytosol | 1.3.1.9 | - | -
8-methyl-decanoyl-ACPmalonyl-[acyl-carrier-protein] C-acyltransferase (decarboxylating) | 8-methyl-decanoyl-ACP + H+ + Malonyl-[acyl-carrier protein] => 10-methyl-3-oxo-dodecanoyl-ACP + acyl carrier protein + CO2 | cytosol | 2.3.1.41 | g.3655.peg.384 and g.3655.peg.813 | -
10-methyl-3-oxo-dodecanoyl-ACPNADP+ oxidoreductase | 10-methyl-3-oxo-dodecanoyl-ACP + H+ + NADPH <=> 10-methyl-3-hydroxy-dodecanoyl-ACP + NADP+ | cytosol | 1.1.1.100 | g.3655.peg.273 | -
10-methyl-3-hydroxy-dodecanoyl-ACP hydro-lyase | 10-methyl-3-hydroxy-dodecanoyl-ACP => 10-methyl-trans-dodec-2-enoyl-ACP + H2O | cytosol | 4.2.1.59 | - | -
10-methyl-trans-dodec-2-enoyl-ACPNAD+ oxidoreductase (A-specific) | 10-methyl-trans-dodec-2-enoyl-ACP + H+ + NADH => 10-methyl-dodecanoyl-ACP + NAD+ | cytosol | 1.3.1.9 | - | -
10-methyl-dodecanoyl-ACPmalonyl-[acyl-carrier-protein] C-acyltransferase (decarboxylating) | 10-methyl-dodecanoyl-ACP + H+ + Malonyl-[acyl-carrier protein] => 12-methyl-3-oxo-tetra-decanoyl-ACP + acyl carrier protein + CO2 | cytosol | 2.3.1.41 | g.3655.peg.384 and g.3655.peg.813 | -
12-methyl-3-oxo-tetra-decanoyl-ACPNADP+ oxidoreductase | 12-methyl-3-oxo-tetra-decanoyl-ACP + H+ + NADPH <=> 12-methyl-3-hydroxy-tetra-decanoyl-ACP + NADP+ | cytosol | 1.1.1.100 | g.3655.peg.273 | -
12-methyl-3-hydroxy-tetra-decanoyl-ACP hydro-lyase | 12-methyl-3-hydroxy-tetra-decanoyl-ACP => 12-methyl-trans-tetra-dec-2-enoyl-ACP + H2O | cytosol | 4.2.1.59 | - | -
12-methyl-trans-tetra-dec-2-enoyl-ACPNAD+ oxidoreductase (A-specific) | 12-methyl-trans-tetra-dec-2-enoyl-ACP + H+ + NADH => 12-methyl-tetra-decanoyl-ACP + NAD+ | cytosol | 1.3.1.9 | - | -
12-methyl-tetra-decanoyl-ACPmalonyl-[acyl-carrier-protein] C-acyltransferase (decarboxylating) | 12-methyl-tetra-decanoyl-ACP + H+ + Malonyl-[acyl-carrier protein] => 14-methyl-3-oxo-hexa-decanoyl-ACP + acyl carrier protein + CO2 | cytosol | 2.3.1.41 | g.3655.peg.384 and g.3655.peg.813 | -
14-methyl-3-oxo-hexa-decanoyl-ACPNADP+ oxidoreductase | 14-methyl-3-oxo-hexa-decanoyl-ACP + H+ + NADPH <=> 14-methyl-3-hydroxy-hexa-decanoyl-ACP + NADP+ | cytosol | 1.1.1.100 | g.3655.peg.273 | -
14-methyl-3-hydroxy-hexa-decanoyl-ACP hydro-lyase | 14-methyl-3-hydroxy-hexa-decanoyl-ACP => 14-methyl-trans-hexa-dec-2-enoyl-ACP + H2O | cytosol | 4.2.1.59 | - | -
14-methyl-trans-hexa-dec-2-enoyl-ACPNAD+ oxidoreductase (A-specific) | 14-methyl-trans-hexa-dec-2-enoyl-ACP + H+ + NADH => 14-methyl-hexa-decanoyl-ACP + NAD+ | cytosol | 1.3.1.9 | - | -
4-methyl-pentanoyl-ACPmalonyl-[acyl-carrier-protein] C-acyltransferase (decarboxylating) | 4-methyl-pentanoyl-ACP + H+ + Malonyl-[acyl-carrier protein] => 6-methyl-3-oxo-heptanoyl-ACP + acyl carrier protein + CO2 | cytosol | 2.3.1.41 | g.3655.peg.813 and g.3655.peg.384 | -
6-methyl-3-oxo-heptanoyl-ACPNADP+ oxidoreductase | 6-methyl-3-oxo-heptanoyl-ACP + H+ + NADPH <=> 6-methyl-3-hydroxy-heptanoyl-ACP + NADP+ | cytosol | 1.1.1.100 | g.3655.peg.273 | -
3-oxoacyl-[acyl-carrier-protein] synthase (n-C6:0) | Butyryl-ACP (n-C4:0ACP) + H+ + Malonyl-[acyl-carrier protein] => 3-Oxohexanoyl-[acyl-carrier protein] + acyl carrier protein + CO2 | cytosol | 2.3.1.41 | g.3655.peg.813 and g.3655.peg.384 | -
3-oxoacyl-[acyl-carrier-protein] reductase (n-C6:0) | 3-Oxohexanoyl-[acyl-carrier protein] + H+ + NADPH <=> (R)-3-Hydroxyhexanoyl-[acyl-carrier protein] + NADP+ | cytosol | 1.1.1.100 | g.3655.peg.273 | -
6-methyl-heptanoyl-ACPmalonyl-[acyl-carrier-protein] C-acyltransferase (decarboxylating) | 6-methyl-heptanoyl-ACP + H+ + Malonyl-[acyl-carrier protein] => 8-methyl-3-oxo-nonanoyl-ACP + acyl carrier protein + CO2 | cytosol | 2.3.1.41 | g.3655.peg.384 and g.3655.peg.813 | -
8-methyl-3-oxo-nonanoyl-ACPNADP+ oxidoreductase | 8-methyl-3-oxo-nonanoyl-ACP + H+ + NADPH <=> 8-methyl-3-hydroxy-nonanoyl-ACP + NADP+ | cytosol | 1.1.1.100 | g.3655.peg.273 | -
3-oxoacyl-[acyl-carrier-protein] synthase (n-C8:0) | H+ + Hexanoyl-ACP (n-C6:0ACP) + Malonyl-[acyl-carrier protein] => 3-Oxooctanoyl-[acyl-carrier protein] + acyl carrier protein + CO2 | cytosol | 2.3.1.41 | g.3655.peg.384 and g.3655.peg.813 | -
3-oxoacyl-[acyl-carrier-protein] reductase (n-C8:0) | 3-Oxooctanoyl-[acyl-carrier protein] + H+ + NADPH <=> (R)-3-Hydroxyoctanoyl-[acyl-carrier protein] + NADP+ | cytosol | 1.1.1.100 | g.3655.peg.273 | -
8-methyl-nonanoyl-ACPmalonyl-[acyl-carrier-protein] C-acyltransferase (decarboxylating) | 8-methyl-nonanoyl-ACP + H+ + Malonyl-[acyl-carrier protein] => 10-methyl-3-oxo-undecanoyl-ACP + acyl carrier protein + CO2 | cytosol | 2.3.1.41 | g.3655.peg.813 and g.3655.peg.384 | -
10-methyl-3-oxo-undecanoyl-ACPNADP+ oxidoreductase | 10-methyl-3-oxo-undecanoyl-ACP + H+ + NADPH <=> 10-methyl-3-hydroxy-undecanoyl-ACP + NADP+ | cytosol | 1.1.1.100 | g.3655.peg.273 | -
enoyl-[acyl-carrier-protein] reductase (NADH) (n-C12:1) | H+ + NADH + trans-3-cis-5-dodecenoyl-[acyl-carrier protein] => cis-dodec-5-enoyl-[acyl-carrier protein] (n-C12:1) + NAD+ | cytosol | 1.3.1.9 | - | -
beta-ketoacyl-ACP synthase | Acetyl-ACP + H+ + Malonyl-[acyl-carrier protein] => acyl carrier protein + Acetoacetyl-ACP + CO2 | cytosol | 2.3.1.41 | g.3655.peg.813 and g.3655.peg.384 | -
3-oxoacyl-[acyl-carrier-protein] reductase (n-C4:0) | Acetoacetyl-ACP + H+ + NADPH <=> (3R)-3-Hydroxyacyl-[acyl-carrier protein] + NADP+ | cytosol | 1.1.1.100 | g.3655.peg.273 | -
Fatty acid biosynthesis (n-C18:0) | Acetoacetyl-ACP + 23 H+ + 7 Malonyl-[acyl-carrier protein] + 16 NADPH => 7 acyl carrier protein + 7 CO2 + 8 H2O + 16 NADP+ + Octadecanoyl-ACP (n-C18:0ACP) | cytosol | - | - | -